A KEGG organism pathway
Organism: Mesomycoplasma hyopneumoniae 7422 (Prokaryotes > Bacteria > Mycoplasmatota > Mesomycoplasma)
The steps and any description are KEGG's general ones. This genome's genes are matched to them by orthology.

Genes
- rplA (MHL_1693): large subunit ribosomal protein L1 [K02863]
- rplJ (MHL_2344): large subunit ribosomal protein L10 [K02864]
- rplK (MHL_1697): large subunit ribosomal protein L11 [K02867]
- rplM (MHL_2464): large subunit ribosomal protein L13 [K02871]
- rplN (MHL_0683): large subunit ribosomal protein L14 [K02874]
- MHL_0674: large subunit ribosomal protein L15 [K02876]
- rplP (MHL_0685): large subunit ribosomal protein L16 [K02878]
- rplQ (MHL_2896): large subunit ribosomal protein L17 [K02879]
- rplR (MHL_2899): large subunit ribosomal protein L18 [K02881]
- rplS (MHL_2856): large subunit ribosomal protein L19 [K02884]
- rplT (MHL_2828): large subunit ribosomal protein L20 [K02887]
- rplU (MHL_0548): large subunit ribosomal protein L21 [K02888]
- rplV (MHL_3209): large subunit ribosomal protein L22 [K02890]
- rplW (MHL_0693): large subunit ribosomal protein L23 [K02892]
- rplX (MHL_0681): large subunit ribosomal protein L24 [K02895]
- rpmA (MHL_0549): large subunit ribosomal protein L27 [K02899]
- rpmB (MHL_2825): large subunit ribosomal protein L28 [K02902]
- rpmC (MHL_2904): large subunit ribosomal protein L29 [K02904]
- rplC (MHL_3216): large subunit ribosomal protein L3 [K02906]
- rpmE (MHL_2699): large subunit ribosomal protein L31 [K02909]
- rpmF (MHL_2813): large subunit ribosomal protein L32 [K02911]
- rpmG (MHL_2740): large subunit ribosomal protein L33 [K02913]
- MHL_2894: large subunit ribosomal protein L33 [K02913]
- rpmH (MHL_2855): large subunit ribosomal protein L34 [K02914]
- rpmI (MHL_2833): large subunit ribosomal protein L35 [K02916]
- rpmJ (MHL_2897): large subunit ribosomal protein L36 [K02919]
- rplD (MHL_2907): large subunit ribosomal protein L4 [K02926]
- rplE (MHL_0678): large subunit ribosomal protein L5 [K02931]
- rplF (MHL_0676): large subunit ribosomal protein L6 [K02933]
- rplL (MHL_2341): large subunit ribosomal protein L7/L12 [K02935]
- rplI (MHL_2438): large subunit ribosomal protein L9 [K02939]
- rpsJ (MHL_2908): small subunit ribosomal protein S10 [K02946]
- rpsK (MHL_0653): small subunit ribosomal protein S11 [K02948]
- rpsL (MHL_0310): small subunit ribosomal protein S12 [K02950]
- rpsM (MHL_0654): small subunit ribosomal protein S13 [K02952]
- rpsN (MHL_2902): small subunit ribosomal protein S14 [K02954]
- rpsO (MHL_2756): small subunit ribosomal protein S15 [K02956]
- rpsP (MHL_2859): small subunit ribosomal protein S16 [K02959]
- rpsQ (MHL_2903): small subunit ribosomal protein S17 [K02961]
- rpsR (MHL_2831): small subunit ribosomal protein S18 [K02963]
- rpsS (MHL_2906): small subunit ribosomal protein S19 [K02965]
- rpsB (MHL_3198): small subunit ribosomal protein S2 [K02967]
- rpsC (MHL_3207): small subunit ribosomal protein S3 [K02982]
- rpsD (MHL_3158): small subunit ribosomal protein S4 [K02986]
- rpsE (MHL_0675): small subunit ribosomal protein S5 [K02988]
- rpsF (MHL_1153): small subunit ribosomal protein S6 [K02990]
- rpsG (MHL_0307): small subunit ribosomal protein S7 [K02992]
- rpsH (MHL_2901): small subunit ribosomal protein S8 [K02994]
- rpsI (MHL_2879): small subunit ribosomal protein S9 [K02996]

This pathway is Ribosome - Mesomycoplasma hyopneumoniae 7422.
KEGG pathway mhyo03010
Class: Genetic Information Processing > Translation
